Steroid degradation in Legionella lansingensis
Subsystem of 45067.5 (emmamglass/PATHGENN), a genome-scale metabolic model of Legionella lansingensis. It holds 3 reactions and 2 genes.
The model file names no subsystems; reactions are grouped by the subsystem or pathway that their identifiers have in BiGG, VMH, KEGG or MetaCyc, so a group may be only a fragment of its pathway.
Gene identifiers with a prefix, such as metg:HT051_00245, appear to be sequence matches in KEGG and can belong to other species.

1. Cholesterol:oxygen oxidoreductase (rxn01064_c), EC 1.1.3.6
   Cholesterol + O2 => Cholestenone + H2O2  (cytosol)
   Genes: llg:44548918_01159

2. epiandrosterone:NAD+ oxidoreductase (rxn16803_c), EC 1.1.1.51
   Epiandrosterone + NAD <=> Androstanedione + NADH + H+  (cytosol)
   Genes: metg:HT051_00245

3. Dehydroepiandrosterone:Nad+ Oxidoreductase (rxn16804_c), EC 1.1.1.145, 1.1.1.51
   NAD + DHA <=> 5-Androstene-3,17-dione + NADH + H+  (cytosol)
   Genes: metg:HT051_00245

Genes: llg:44548918_01159, metg:HT051_00245